AGORA2 Streptococcus oralis SK610: Glutamate metabolism
Organism: Streptococcus oralis SK610
8 reactions and 12 genes.

1. D-Glutamate hydro-lyase (cyclizing) (GLUHL)
   D-Glutamate <-> 5-Oxo-D-proline + H2O  (cytosol)
   Genes: HMPREF1115_RS05945 or WP_000686447.1

2. glutamate racemase (GLUR), EC 5.1.1.3
   D-Glutamate <-> L-glutamate  (cytosol)
   Genes: 1095741.3.70.peg

3. L-Alanine Transaminase (ALATA_L), EC 2.6.1.2
   2-Oxoglutarate + L-alanine <-> L-glutamate + Pyruvate  (cytosol)
   Genes: 1095741.3.1224.peg

4. ATP:L-glutamate 1-phosphotransferase (G1PT)
   ATP + L-glutamate + H+ <-> ADP + L-Glutamyl 1-phosphate  (cytosol)
   Genes: WP_001086344.1 or WP_001096772.1 or HMPREF1115_RS02580

5. Glutamine Synthetase (GLNS), EC 6.3.1.2
   ATP + L-glutamate + Ammonium -> ADP + L-glutamine + H+ + phosphate  (cytosol)
   Genes: 1095741.3.46_18.peg

6. L-Glutamate:NADP+ oxidoreductase (transaminating) (GLUOX), EC 1.4.1.13
   2 L-glutamate + NADP+ <-> 2-Oxoglutarate + L-glutamine + H+ + NADPH  (cytosol)
   Genes: unknown gene and HMPREF1115_RS11350

7. glutamate dehydrogenase (NADP) (GLUDy), EC 1.4.1.4
   L-glutamate + H2O + NADP+ <-> 2-Oxoglutarate + H+ + NADPH + Ammonium  (cytosol)
   Genes: 1095741.3.715_8.peg

8. Glutamate Decarboxylase (GLUDC), EC 4.1.1.15
   L-glutamate + H+ -> 4-Aminobutanoate + CO2  (cytosol)
   Genes: WP_000732148.1 or HMPREF1115_RS04775